Bacterial secretion system - Streptococcus pneumoniae AP200 (serotype 11A)
KEGG pathway snp03070
Organism: Streptococcus pneumoniae AP200 (serotype 11A) (Prokaryotes > Bacteria > Bacilli > Streptococcus)
Genes are placed on KEGG's reference pathway by orthology. The organism may not use every step.
Class: Environmental Information Processing > Membrane transport

Gram-negative bacteria secrete a wide range of proteins whose functions include biogenesis of organelles, such as pilli and flagella, nutrient acquisition, virulence, and efflux of drugs and other toxins. Six distinct secretion systems have been shown to mediate protein export through the inner and outer membranes of Gram-negative bacteria. These pathways are highly conserved throughout the Gram-negative bacterial species. In Gram-positive bacteria, secreted proteins are commonly translocated across the single membrane by the Sec pathway or the two-arginine (Tat) pathway.

## Genes
* SPAP_2035: Preprotein translocase subunit SecE [K03073]
* SPAP_1007: Preprotein translocase subunit SecG [K03075]
* SPAP_0278: Preprotein translocase subunit SecY [K03076]
* SPAP_0358: Preprotein translocase subunit YajC [K03210]
* SPAP_2055: Preprotein translocase subunit YajC [K03210]
* SPAP_1986: Preprotein translocase subunit YidC [K03217]
* SPAP_2067: Preprotein translocase subunit YidC [K03217]
* SPAP_1709: Preprotein translocase subunit SecA (ATPase, RNA helicase) [K03070; EC 7.4.2.8]
* SPAP_1268: hypothetical protein [K03110]
* SPAP_1313: Signal recognition particle GTPase [K03106; EC 3.6.5.4]
* SPAP_0869: type IV secretory pathway protein VirD4
